# Cardiolipin Biosynthesis CL(i-13:0/i-14:0/i-24:0/a-25:0)[rac] (SMP0392394)

Organism: Homo sapiens
Category: Metabolite Pathway / Metabolic

## Summary
Cardiolipin (CL) is an important component of the inner mitochondrial membrane where it constitutes about 20% of the total lipid composition. It is essential for the optimal function of numerous enzymes that are involved in mitochondrial energy metabolism (Wikipedia). Cardiolipin biosynthesis occurs mainly in the mitochondria, but there also exists an alternative synthesis route for CDP-diacylglycerol that takes place in the endoplasmic reticulum. This second route may supplement this pathway. All membrane-localized enzymes are coloured dark green in the image. First, dihydroxyacetone phosphate (or glycerone phosphate) from glycolysis is used by the cytosolic enzyme glycerol-3-phosphate dehydrogenase [NAD(+)] to synthesize sn-glycerol 3-phosphate. Second, the mitochondrial outer membrane enzyme glycerol-3-phosphate acyltransferase esterifies an acyl-group to the sn-1 position of sn-glycerol 3-phosphate to form 1-acyl-sn-glycerol 3-phosphate (lysophosphatidic acid or LPA). Third, the enzyme 1-acyl-sn-glycerol-3-phosphate acyltransferase converts LPA into phosphatidic acid (PA or 1,2-diacyl-sn-glycerol 3-phosphate) by esterifying an acyl-group to the sn-2 position of the glycerol backbone. PA is then transferred to the inner mitochondrial membrane to continue cardiolipin synthesis. Fourth, magnesium-dependent phosphatidate cytidylyltransferase catalyzes the conversion of PA into CDP-diacylglycerol. Fifth, CDP-diacylglycerol--glycerol-3-phosphate 3-phosphatidyltransferase synthesizes phosphatidylglycerophosphate (PGP). Sixth, phosphatidylglycerophosphatase and protein-tyrosine phosphatase dephosphorylates PGP to form phosphatidylglycerol (PG). Last, cardiolipin synthase catalyzes the synthesis of cardiolipin by transferring a phosphatidyl group from a second CDP-diacylglycerol to PG. It requires a divalent metal cation cofactor.

## Reactions among these elements
1. Dihydroxyacetone phosphate + NADH => Glycerol 3-phosphate + NAD; enzyme: Glycerol-3-phosphate dehydrogenase [NAD(+)], cytoplasmic (GPD1)
2. Isotridecanoyl-CoA + Glycerol 3-phosphate => Coenzyme A + LysoPA(i-13:0/0:0); enzyme: Glycerol-3-phosphate acyltransferase (GPAM)
3. LysoPA(i-13:0/0:0) + Isotetradecanoyl-CoA => PA(i-13:0/i-14:0) + Coenzyme A; enzyme: 1-Acyl-sn-glycerol-3-phosphate acyltransferase epsilon (AGPAT5)
4. Cytidine triphosphate + PA(i-13:0/i-14:0) => Pyrophosphate + CDP-DG(i-13:0/i-14:0); enzyme: Phosphatidate cytidylyltransferase 2 (CDS2)
5. CDP-DG(i-13:0/i-14:0) + Glycerol 3-phosphate => PGP(i-13:0/i-14:0) + Cytidine monophosphate; enzyme: CDP-diacylglycerol--glycerol-3-phosphate 3-phosphatidyltransferase, mitochondrial (PGS1)

## Proteins
Glycerol-3-phosphate dehydrogenase [NAD(+)], cytoplasmic (GPD1, P21695); 1-Acyl-sn-glycerol-3-phosphate acyltransferase epsilon (AGPAT5, Q9NUQ2); Phosphatidate cytidylyltransferase 2 (CDS2, O95674); CDP-diacylglycerol--glycerol-3-phosphate 3-phosphatidyltransferase, mitochondrial (PGS1, Q32NB8); Phosphatidylglycerophosphatase and protein-tyrosine phosphatase 1 (PTPMT1, Q8WUK0); Cardiolipin synthase (CRLS1, Q9UJA2); Glycerol-3-phosphate acyltransferase

## Genes in the diagram
GPAM

## Metabolites
CDP-DG(i-13:0/i-14:0); CDP-DG(i-24:0/a-25:0); Coenzyme A; Cytidine monophosphate; Cytidine triphosphate; Dihydroxyacetone phosphate; Glycerol 3-phosphate; Hydrogen Ion; Isotetradecanoyl-CoA; Isotridecanoyl-CoA; LysoPA(i-13:0/0:0); NAD; NADH; PA(i-13:0/i-14:0); PG(16:0/16:0); PGP(i-13:0/i-14:0); Phosphate; Pyrophosphate; Water

## References
PMID 16678169, PMID 21173190, PMID 22409430, PMID 18238778, PMID 16460752, PMID 24549054, PMID 7772607, PMID 14702039, PMID 17974005